Pathway: Biosynthesis of cofactors - Plantibacter flavus
KEGG pathway pflu01240
Organism: Plantibacter flavus (Prokaryotes > Bacteria > Actinomycetota > Plantibacter)
The steps and any description are KEGG's general ones. This genome's genes are matched to them by orthology.
Only part of this genome's gene assignments is listed here.
Class: Pathway map

## Reactions
- 2-Succinylbenzoate => 2-Succinylbenzoyl-CoA. ATP + 2-Succinylbenzoate + CoA <=> AMP + Diphosphate + 2-Succinylbenzoyl-CoA (R04030, EC 6.2.1.26). Catalysed by o-succinylbenzoate---CoA ligase: BWO91_16275.
- Protoporphyrinogen IX => Protoporphyrin. Protoporphyrinogen IX + 3 Oxygen <=> Protoporphyrin + 3 Hydrogen peroxide (R03222, EC 1.3.3.4). Catalysed by protoporphyrinogen/coproporphyrinogen III oxidase: BWO91_18520.
- 3-Ketoglutaryl-[acp] methyl ester => 3-Hydroxyglutaryl-[acp] methyl ester. 3-Ketoglutaryl-[acp] methyl ester + NADPH + H+ <=> 3-Hydroxyglutaryl-[acp] methyl ester + NADP+ (R10116, EC 1.1.1.100). Catalysed by 3-oxoacyl-[acyl-carrier protein] reductase: BWO91_10590.
- 3-Ketopimeloyl-[acp] methyl ester => 3-Hydroxypimeloyl-[acp] methyl ester. 3-Ketopimeloyl-[acp] methyl ester + NADPH + H+ <=> 3-Hydroxypimeloyl-[acp] methyl ester + NADP+ (R10120, EC 1.1.1.100). Catalysed by 3-oxoacyl-[acyl-carrier protein] reductase: BWO91_10590.
- Coproporphyrinogen III => Coproporphyrin III. Coproporphyrinogen III + 3 Oxygen <=> Coproporphyrin III + 3 Hydrogen peroxide (R04178, EC 1.3.3.15). Catalysed by protoporphyrinogen/coproporphyrinogen III oxidase: BWO91_18520.
- beta-D-Glucuronoside => D-Glucuronate. H2O + beta-D-Glucuronoside <=> D-Glucuronate + Alcohol (R01478, EC 3.2.1.31). Catalysed by beta-glucuronidase: BWO91_09210.
- L-Glutamine => Carbamoyl phosphate. 2 ATP + L-Glutamine + HCO3- + H2O <=> 2 ADP + Orthophosphate + L-Glutamate + Carbamoyl phosphate (R00575, EC 6.3.5.5). Catalysed by carbamoyl-phosphate synthase large subunit: carB (BWO91_10275).
- Precursor Z => Molybdopterin. Precursor Z + 2 Thiocarboxy-[sulfur-carrier protein] <=> Molybdopterin + 2 Sulfur-carrier protein (R09395, EC 2.8.1.12). Catalysed by molybdopterin synthase catalytic subunit: BWO91_00605.
- 3-Aminopropanal => beta-Alanine. 3-Aminopropanal + NAD+ + H2O <=> beta-Alanine + NADH + H+ (R00904, EC 1.2.1.3). Catalysed by aldehyde dehydrogenase (NAD+): BWO91_12160.
- ADP => ATP. ATP + NDP <=> ADP + Nucleoside triphosphate (R00331, EC 2.7.4.6). Catalysed by nucleoside-diphosphate kinase: BWO91_08710.
- UDP <=> UTP. ATP + UDP <=> ADP + UTP (R00156, EC 2.7.4.6). Catalysed by nucleoside-diphosphate kinase: BWO91_08710.
- CTP <=> CDP. ATP + CDP <=> ADP + CTP (R00570, EC 2.7.4.6). Catalysed by nucleoside-diphosphate kinase: BWO91_08710.
- Heme O => Heme A. Heme O + H2O + 2 Acceptor <=> Heme A + 2 Reduced acceptor (R07412, EC 1.17.99.9). Catalysed by heme a synthase: BWO91_10535.
- GTP => 7,8-Dihydroneopterin 3'-triphosphate. GTP + H2O <=> 7,8-Dihydroneopterin 3'-triphosphate + Formate (R00424, EC 3.5.4.16). Catalysed by GTP cyclohydrolase IA: BWO91_04825.
- Enzyme N6-(dihydrolipoyl)lysine <=> Enzyme N6-(lipoyl)lysine. Enzyme N6-(dihydrolipoyl)lysine + NAD+ <=> Enzyme N6-(lipoyl)lysine + NADH + H+ (R07618, EC 1.8.1.4). Catalysed by dihydrolipoyl dehydrogenase: BWO91_09825.
- Octanoic acid => [Lipoyl-carrier protein E2]-N6-octanoyl-L-lysine. ATP + Octanoic acid + Lipoyl-carrier protein E2 <=> [Lipoyl-carrier protein E2]-N6-octanoyl-L-lysine + AMP + Diphosphate (R12429, EC 6.3.1.20). Catalysed by lipoate---protein ligase: BWO91_17940.

## Modules complete in this genome
- Adenine ribonucleotide biosynthesis, IMP => ADP,ATP (M00049)
